Degradation of alkylacylglycerolipids in an organism that the file does not name
Subsystem of iCEL1314 (Mouse-GEM), a genome-scale metabolic model of an organism that the file does not name. It holds 3 reactions and 6 genes.

reaction | equation | compartment | EC | gene rule | PMID
RCC0140 | O2 + 1-Alkyl-2-lyso-sn-glycero-3-phosphocholine + Tetrahydrobiopterin -> H2O + 1-hydroxyalkyl-2-lyso-sn-glycero-3-phosphocholine + 6,7-Dihydrobiopterin | cytosol | 1.14.16.5 | agmo-1 | -
RCC0141 | 1-hydroxyalkyl-2-lyso-sn-glycero-3-phosphocholine -> sn-Glycero-3-phosphocholine + Fatty aldehyde | cytosol | - | NA | -
RC00631 | NAD+ + H2O + Fatty aldehyde <-> 2 H+ + NADH + R total 7 | cytosol | 1.2.1.3 | (alh-2 or alh-4) or (alh-11 or alh-12) | -